ATP biosynthesis in an organism or community that the file does not name
Subsystem of GCA_010120595.1 (dienerlab/2026_strain_course), a genome-scale metabolic model of an organism or community that the file does not name. It holds 3 reactions and 5 genes.

1. ATP phosphohydrolase (protein-secreting), EC 7.1.2.2
   H2O + ATP => Phosphate + H+ + ADP  (cytosol)
   Genes: CP038020_1_961 or CP038020_1_1578 or CP038020_1_2093 or CP038020_1_838 or CP038020_1_888
   KEGG R00086; MetaNetX MNXR96131

2. F(1)-ATPase, EC 7.1.2.2
   Phosphate [cytosol] + ADP [cytosol] + 4 H+ [extracellular space] => H2O [cytosol] + 3 H+ [cytosol] + ATP [cytosol]
   Genes: CP038020_1_961
   MetaNetX MNXR96136

3. ATP synthase (three protons for one ATP), EC 7.1.2.2
   H2O [cytosol] + 2 H+ [cytosol] + ATP [cytosol] => Phosphate [cytosol] + ADP [cytosol] + 3 H+ [extracellular space]
   Genes: CP038020_1_961